One subsystem of KBase model GCF_000508245.1, a genome-scale metabolic model of Mycoplasma ovis str. Michigan: 10 reactions.
The model file names no subsystems; reactions are grouped by the subsystem or pathway that their identifiers have in BiGG, VMH, KEGG or MetaCyc, so a group may be only a fragment of its pathway.

1. LPS heptose kinase I (LPS core synthesis)
   ATP + heptosyl-heptosyl-kdo2-lipidA => ADP + 4 H+ + phospho-heptosyl-heptosyl-kdo2-lipidA  (cytosol)

2. heptosyltransferase III (LPS core synthesis)
   ADP-L-glycero-D-manno-heptose + phospho-heptosyl-heptosyl-kdo2-lipidA => ADP + heptosyl-phospho-heptosyl-heptosyl-kdo2-lipidA  (cytosol)

3. LPS heptose kinase II (LPS core synthesis)
   ATP + heptosyl-phospho-heptosyl-heptosyl-kdo2-lipidA => ADP + H+ + phospho-heptosyl-phospho-heptosyl-heptosyl-kdo2-lipidA  (cytosol)

4. 3-deoxy-D-manno-octulosonic acid transferase III (LPS core biosynthesis)
   CMP-KDO + phospho-heptosyl-phospho-heptosyl-heptosyl-kdo2-lipidA => CMP + H+ + kdo-phospho-heptosyl-phospho-heptosyl-heptosyl-kdo2-lipidA  (cytosol)

5. rhamnosyltransferase I (LPS core biosynthesis)
   4 H+ + dTDP-rhamnose + kdo-phospho-heptosyl-phospho-heptosyl-heptosyl-kdo2-lipidA => dTDP + inner core oligosaccharide lipid A  (cytosol)

6. glucosyltransferase I (LPS core synthesis)
   UDP-glucose + inner core oligosaccharide lipid A => UDP + 4 H+ + glucosyl-inner core oligosaccharide lipid A  (cytosol)

7. galactosyltransferase I (LPS core synthesis)
   UDP-glucose + glucosyl-inner core oligosaccharide lipid A => UDP + galactosyl-glucosyl-inner core oligosaccharide lipid A  (cytosol)

8. glucosyltransferase II (LPS core synthesis)
   UDP-glucose + galactosyl-glucosyl-inner core oligosaccharide lipid A => UDP + glucosyl-galactosyl-glucosyl-inner core oligosaccharide lipid A  (cytosol)

9. glucosyltransferase III (LPS core synthesis)
   UDP-glucose + glucosyl-galactosyl-glucosyl-inner core oligosaccharide lipid A => UDP + glucosyl-glucosyl-galactosyl-glucosyl-inner core oligosaccharide lipid A  (cytosol)

10. heptosyltransferase IV (LPS core synthesis)
   ADP-L-glycero-D-manno-heptose + glucosyl-glucosyl-galactosyl-glucosyl-inner core oligosaccharide lipid A => ADP + core oligosaccharide lipid A  (cytosol)

Subsystem: Lipopolysaccharide Biosynthesis / Recycling